Psychrobacter_sp__A19_bc63__testmultiplegenomes_RAST_fbamodel_SEED_model (TheMEMOLab/SalmonMicrobialGenomeAtlas_SMGA): Reactions with no subsystem (part 2 of 3)
Organism: Psychrobacter sp.
354 reactions and 269 genes.

118. Lysophospholipase L2 (2-acylglycerophosphotidate, n-C14:0), EC 3.1.1.5
   H2O + 2-tetradecanoyl-sn-glycerol 3-phosphate <=> 2 H+ + Glycerol-3-phosphate + Myristic acid  (cytosol_0)
   Genes: Psychrobacter_sp._A19_bc63__testmultiplegenomes.RAST.CDS.857 or Psychrobacter_sp._A19_bc63__testmultiplegenomes.RAST.CDS.2415

119. isotetradecanoyl-glycerol-3-phosphate O-acyltransferase, EC 2.3.1.15
   Glycerol-3-phosphate + fa1coa => CoA + 1-isotetradecanoyl-sn-glycerol 3-phosphate  (cytosol_0)
   Genes: Psychrobacter_sp._A19_bc63__testmultiplegenomes.RAST.CDS.51 or Psychrobacter_sp._A19_bc63__testmultiplegenomes.RAST.CDS.50

120. myristoyl-glycerol-3-phosphate O-acyltransferase, EC 2.3.1.15
   Glycerol-3-phosphate + Myristoyl-CoA => CoA + 1-tetradecanoyl-sn-glycerol 3-phosphate  (cytosol_0)
   Genes: Psychrobacter_sp._A19_bc63__testmultiplegenomes.RAST.CDS.50 or Psychrobacter_sp._A19_bc63__testmultiplegenomes.RAST.CDS.51

121. Lysophospholipase L1 (2-acylglycerophosphotidate, n-C14:0) (periplasm), EC 3.1.1.5
   H2O + 1-tetradecanoyl-sn-glycerol 3-phosphate <=> H+ + Glycerol-3-phosphate + Myristic acid  (cytosol_0)
   Genes: Psychrobacter_sp._A19_bc63__testmultiplegenomes.RAST.CDS.857 or Psychrobacter_sp._A19_bc63__testmultiplegenomes.RAST.CDS.2415

122. glycerol-3-phosphate acyltransferase (C18:1), EC 2.3.1.15
   2 H+ + Glycerol-3-phosphate + Octadecenoyl-ACP => ACP + 1-octadec-11-enoyl-sn-glycerol 3-phosphate  (cytosol_0)
   Genes: Psychrobacter_sp._A19_bc63__testmultiplegenomes.RAST.CDS.51 or Psychrobacter_sp._A19_bc63__testmultiplegenomes.RAST.CDS.50

123. 1-octadec-7-enoyl-sn-glycerol 3-phosphate O-acyltransferase (n-C18:1), EC 2.3.1.51
   H+ + Octadecenoyl-ACP + 1-octadec-11-enoyl-sn-glycerol 3-phosphate => ACP + 1,2-dioctadec-11-enoyl-sn-glycerol 3-phosphate  (cytosol_0)
   Genes: Psychrobacter_sp._A19_bc63__testmultiplegenomes.RAST.CDS.423

124. diacylglycerol kinase (n-C18:1), EC 2.7.1.107
   ATP + 1,2-Diacyl-sn-glycerol dioctadec-11-enoyl <=> ADP + 1,2-dioctadec-11-enoyl-sn-glycerol 3-phosphate  (cytosol_0)
   Genes: Psychrobacter_sp._A19_bc63__testmultiplegenomes.RAST.CDS.800

125. CDP-diacylglycerol synthetase (n-C18:1), EC 2.7.7.41
   CTP + 1,2-dioctadec-11-enoyl-sn-glycerol 3-phosphate => PPi + H+ + CDP-1,2-dioctadec-11-enoylglycerol  (cytosol_0)
   Genes: Psychrobacter_sp._A19_bc63__testmultiplegenomes.RAST.CDS.2344 or Psychrobacter_sp._A19_bc63__testmultiplegenomes.RAST.CDS.730

126. Phosphatidylserine syntase (n-C18:1), EC 2.7.8.8
   L-Serine + CDP-1,2-dioctadec-11-enoylglycerol => CMP + 2 H+ + phosphatidylserine dioctadec-11-enoyl  (cytosol_0)
   Genes: Psychrobacter_sp._A19_bc63__testmultiplegenomes.RAST.CDS.657 or Psychrobacter_sp._A19_bc63__testmultiplegenomes.RAST.CDS.656

127. Phosphatidylserine decarboxylase (n-C18:1), EC 4.1.1.65
   2 H+ + phosphatidylserine dioctadec-11-enoyl => CO2 + phosphatidylethanolamine dioctadec-11-enoyl  (cytosol_0)
   Genes: Psychrobacter_sp._A19_bc63__testmultiplegenomes.RAST.CDS.3015

128. Phospholipase A1 (phosphatidylethanolamine, n-C18:1) (periplasm), EC 3.1.1.32
   H2O + phosphatidylethanolamine dioctadec-11-enoyl <=> H+ + octadecenoate + 2-Acyl-sn-glycero-3-phosphoethanolamine octadec-11-enoyl  (cytosol_0)
   Genes: Psychrobacter_sp._A19_bc63__testmultiplegenomes.RAST.CDS.231

129. Phospholipase A2 (phosphatidylglycerol, n-C18:1) (periplasm), EC 3.1.1.4
   H2O + Phosphatidylglycerol dioctadec-11-enoyl <=> H+ + octadecenoate + 1-Acyl-sn-glycero-3-phosphoglycerol octadec-11-enoyl  (cytosol_0)
   Genes: Psychrobacter_sp._A19_bc63__testmultiplegenomes.RAST.CDS.231

130. Phospholipase A2 (phosphatidate, n-C18:1) (periplasm), EC 3.1.1.4
   H2O + 1,2-dioctadec-11-enoyl-sn-glycerol 3-phosphate <=> H+ + octadecenoate + 1-octadec-11-enoyl-sn-glycerol 3-phosphate  (cytosol_0)
   Genes: Psychrobacter_sp._A19_bc63__testmultiplegenomes.RAST.CDS.231

131. fatty-acid--CoA ligase (octadecenoate)
   ATP + CoA + octadecenoate => PPi + AMP + Octadecenoyl-CoA  (cytosol_0)
   Genes: Psychrobacter_sp._A19_bc63__testmultiplegenomes.RAST.CDS.103 or Psychrobacter_sp._A19_bc63__testmultiplegenomes.RAST.CDS.814 or Psychrobacter_sp._A19_bc63__testmultiplegenomes.RAST.CDS.1899 or Psychrobacter_sp._A19_bc63__testmultiplegenomes.RAST.CDS.1900 or Psychrobacter_sp._A19_bc63__testmultiplegenomes.RAST.CDS.2929 or Psychrobacter_sp._A19_bc63__testmultiplegenomes.RAST.CDS.2930 or Psychrobacter_sp._A19_bc63__testmultiplegenomes.RAST.CDS.1898 or Psychrobacter_sp._A19_bc63__testmultiplegenomes.RAST.CDS.815

132. Phosphatidylglycerol synthase (n-C14:1), EC 2.7.8.5
   Glycerol-3-phosphate + CDP-1,2-ditetradec-7-enoylglycerol <=> CMP + Phosphatidylglycerophosphate ditetradec-7-enoyl  (cytosol_0)
   Genes: Psychrobacter_sp._A19_bc63__testmultiplegenomes.RAST.CDS.149

133. phosphatidylglycerol phosphate phosphatase (n-C14:1), EC 3.1.3.27
   H2O + Phosphatidylglycerophosphate ditetradec-7-enoyl => Phosphate + H+ + Phosphatidylglycerol ditetradec-7-enoyl  (cytosol_0)
   Genes: Psychrobacter_sp._A19_bc63__testmultiplegenomes.RAST.CDS.3319

134. Phospholipase A2 (phosphatidylglycerol, n-C14:1) (periplasm), EC 3.1.1.4
   H2O + Phosphatidylglycerol ditetradec-7-enoyl => H+ + tetradecenoate + 1-Acyl-sn-glycero-3-phosphoglycerol tetradec-7-enoyl  (cytosol_0)
   Genes: Psychrobacter_sp._A19_bc63__testmultiplegenomes.RAST.CDS.231

135. Phospholipase A1 (phosphatidylglycerol, n-C14:1) (periplasm), EC 3.1.1.32
   H2O + Phosphatidylglycerol ditetradec-7-enoyl => H+ + tetradecenoate + 2-Acyl-sn-glycero-3-phosphoglycerol tetradec-7-enoyl  (cytosol_0)
   Genes: Psychrobacter_sp._A19_bc63__testmultiplegenomes.RAST.CDS.231

136. Lysophospholipase L2 (2-acylglycerophosphoglycerol, n-C14:1), EC 3.1.1.5
   H2O + 2-Acyl-sn-glycero-3-phosphoglycerol tetradec-7-enoyl => H+ + Glycerophosphoglycerol + tetradecenoate  (cytosol_0)
   Genes: Psychrobacter_sp._A19_bc63__testmultiplegenomes.RAST.CDS.2415 or Psychrobacter_sp._A19_bc63__testmultiplegenomes.RAST.CDS.857

137. Glycerophosphodiester phosphodiesterase (Glycerophosphoserine), EC 3.1.4.46
   H2O + Glycerophosphoserine <=> L-Serine + H+ + Glycerol-3-phosphate  (cytosol_0)
   Genes: Psychrobacter_sp._A19_bc63__testmultiplegenomes.RAST.CDS.1415 or Psychrobacter_sp._A19_bc63__testmultiplegenomes.RAST.CDS.2229

138. isohexadecanoyl-CDPdiacylglycerol-serine O-phosphatidyltransferase, EC 2.7.8.8
   L-Serine + CDP-1,2-diisohexadecanoylglycerol => CMP + 2 H+ + Diisohexadecanoylphosphatidylserine  (cytosol_0)
   Genes: Psychrobacter_sp._A19_bc63__testmultiplegenomes.RAST.CDS.656 or Psychrobacter_sp._A19_bc63__testmultiplegenomes.RAST.CDS.657

139. isohexadecanoyl-phosphatidylserine decarboxylase, EC 4.1.1.65
   2 H+ + Diisohexadecanoylphosphatidylserine => CO2 + Diisohexadecanoylphosphatidylethanolamine  (cytosol_0)
   Genes: Psychrobacter_sp._A19_bc63__testmultiplegenomes.RAST.CDS.3015

140. isotetradecanoyl-CDPdiacylglycerol-serine O-phosphatidyltransferase, EC 2.7.8.8
   L-Serine + CDP-1,2-diisotetradecanoylglycerol => CMP + 2 H+ + Diisotetradecanoylphosphatidylserine  (cytosol_0)
   Genes: Psychrobacter_sp._A19_bc63__testmultiplegenomes.RAST.CDS.657 or Psychrobacter_sp._A19_bc63__testmultiplegenomes.RAST.CDS.656

141. isotetradecanoyl-phosphatidylserine decarboxylase, EC 4.1.1.65
   2 H+ + Diisotetradecanoylphosphatidylserine => CO2 + Diisotetradecanoylphosphatidylethanolamine  (cytosol_0)
   Genes: Psychrobacter_sp._A19_bc63__testmultiplegenomes.RAST.CDS.3015

142. Phosphatidylserine syntase (n-C14:0), EC 2.7.8.8
   L-Serine + CDP-1,2-ditetradecanoylglycerol => CMP + 2 H+ + phosphatidylserine ditetradecanoyl  (cytosol_0)
   Genes: Psychrobacter_sp._A19_bc63__testmultiplegenomes.RAST.CDS.657 or Psychrobacter_sp._A19_bc63__testmultiplegenomes.RAST.CDS.656

143. Phosphatidylserine decarboxylase (n-C14:0), EC 4.1.1.65
   2 H+ + phosphatidylserine ditetradecanoyl => CO2 + phosphatidylethanolamine ditetradecanoyl  (cytosol_0)
   Genes: Psychrobacter_sp._A19_bc63__testmultiplegenomes.RAST.CDS.3015

144. Phospholipase A2 (phosphatidylethanolamine, n-C14:0) (periplasm), EC 3.1.1.4
   H2O + phosphatidylethanolamine ditetradecanoyl <=> H+ + Myristic acid + 1-Acyl-sn-glycero-3-phosphoethanolamine tetradecanoyl  (cytosol_0)
   Genes: Psychrobacter_sp._A19_bc63__testmultiplegenomes.RAST.CDS.231

145. Phospholipase A1 (phosphatidylethanolamine, n-C14:0) (periplasm), EC 3.1.1.32
   H2O + phosphatidylethanolamine ditetradecanoyl <=> H+ + Myristic acid + 2-Acyl-sn-glycero-3-phosphoethanolamine tetradecanoyl  (cytosol_0)
   Genes: Psychrobacter_sp._A19_bc63__testmultiplegenomes.RAST.CDS.231

146. Phospholipase A2 (phosphatidate, n-C14:0) (periplasm), EC 3.1.1.4
   H2O + 1,2-ditetradecanoyl-sn-glycerol 3-phosphate <=> 2 H+ + Myristic acid + 1-tetradecanoyl-sn-glycerol 3-phosphate  (cytosol_0)
   Genes: Psychrobacter_sp._A19_bc63__testmultiplegenomes.RAST.CDS.231

147. Phosphatidylserine syntase (n-C16:1), EC 2.7.8.8
   L-Serine + CDP-1,2-dihexadec-9-enoylglycerol => CMP + 2 H+ + phosphatidylserine dihexadec-9-enoyl  (cytosol_0)
   Genes: Psychrobacter_sp._A19_bc63__testmultiplegenomes.RAST.CDS.657 or Psychrobacter_sp._A19_bc63__testmultiplegenomes.RAST.CDS.656

148. Phosphatidylserine decarboxylase (n-C16:1), EC 4.1.1.65
   2 H+ + phosphatidylserine dihexadec-9-enoyl => CO2 + phosphatidylethanolamine dihexadec-9enoyl  (cytosol_0)
   Genes: Psychrobacter_sp._A19_bc63__testmultiplegenomes.RAST.CDS.3015

149. anteisopentadecanoyl-CDPdiacylglycerol-serine O-phosphatidyltransferase, EC 2.7.8.8
   L-Serine + CDP-1,2-dianteisopentadecanoylglycerol => CMP + 2 H+ + Dianteisopentadecanoylphosphatidylserine  (cytosol_0)
   Genes: Psychrobacter_sp._A19_bc63__testmultiplegenomes.RAST.CDS.656 or Psychrobacter_sp._A19_bc63__testmultiplegenomes.RAST.CDS.657

150. anteisopentadecanoyl-phosphatidylserine decarboxylase, EC 4.1.1.65
   2 H+ + Dianteisopentadecanoylphosphatidylserine => CO2 + Dianteisopentadecanoylphosphatidylethanolamine  (cytosol_0)
   Genes: Psychrobacter_sp._A19_bc63__testmultiplegenomes.RAST.CDS.3015

151. anteisoheptadecanoyl-CDPdiacylglycerol-serine O-phosphatidyltransferase, EC 2.7.8.8
   L-Serine + CDP-1,2-dianteisoheptadecanoylglycerol => CMP + 2 H+ + Dianteisoheptadecanoylphosphatidylserine  (cytosol_0)
   Genes: Psychrobacter_sp._A19_bc63__testmultiplegenomes.RAST.CDS.656 or Psychrobacter_sp._A19_bc63__testmultiplegenomes.RAST.CDS.657

152. anteisoheptadecanoyl-phosphatidylserine decarboxylase, EC 4.1.1.65
   2 H+ + Dianteisoheptadecanoylphosphatidylserine => CO2 + Dianteisoheptadecanoylphosphatidylethanolamine  (cytosol_0)
   Genes: Psychrobacter_sp._A19_bc63__testmultiplegenomes.RAST.CDS.3015

153. Phosphatidylserine syntase (n-C18:0), EC 2.7.8.8
   L-Serine + CDP-1,2-dioctadecanoylglycerol => CMP + 2 H+ + phosphatidylserine dioctadecanoyl  (cytosol_0)
   Genes: Psychrobacter_sp._A19_bc63__testmultiplegenomes.RAST.CDS.656 or Psychrobacter_sp._A19_bc63__testmultiplegenomes.RAST.CDS.657

154. Phosphatidylserine decarboxylase (n-C18:0), EC 4.1.1.65
   2 H+ + phosphatidylserine dioctadecanoyl => CO2 + phosphatidylethanolamine dioctadecanoyl  (cytosol_0)
   Genes: Psychrobacter_sp._A19_bc63__testmultiplegenomes.RAST.CDS.3015

155. Phosphatidylserine syntase (n-C12:0), EC 2.7.8.8
   L-Serine + CDP-1,2-didodecanoylglycerol => CMP + 2 H+ + phosphatidylserine didodecanoyl  (cytosol_0)
   Genes: Psychrobacter_sp._A19_bc63__testmultiplegenomes.RAST.CDS.656 or Psychrobacter_sp._A19_bc63__testmultiplegenomes.RAST.CDS.657

156. Phosphatidylserine decarboxylase (n-C12:0), EC 4.1.1.65
   2 H+ + phosphatidylserine didodecanoyl => CO2 + phosphatidylethanolamine didodecanoyl  (cytosol_0)
   Genes: Psychrobacter_sp._A19_bc63__testmultiplegenomes.RAST.CDS.3015

157. isopentadecanoyl-CDPdiacylglycerol-serine O-phosphatidyltransferase, EC 2.7.8.8
   L-Serine + CDP-1,2-diisopentadecanoylglycerol => CMP + 2 H+ + Diisopentadecanoylphosphatidylserine  (cytosol_0)
   Genes: Psychrobacter_sp._A19_bc63__testmultiplegenomes.RAST.CDS.656 or Psychrobacter_sp._A19_bc63__testmultiplegenomes.RAST.CDS.657

158. isopentadecanoyl-phosphatidylserine decarboxylase, EC 4.1.1.65
   2 H+ + Diisopentadecanoylphosphatidylserine => CO2 + Diisopentadecanoylphosphatidylethanolamine  (cytosol_0)
   Genes: Psychrobacter_sp._A19_bc63__testmultiplegenomes.RAST.CDS.3015

159. isoheptadecanoyl-CDPdiacylglycerol-serine O-phosphatidyltransferase, EC 2.7.8.8
   L-Serine + CDP-1,2-diisoheptadecanoylglycerol => CMP + 2 H+ + Diisoheptadecanoylphosphatidylserine  (cytosol_0)
   Genes: Psychrobacter_sp._A19_bc63__testmultiplegenomes.RAST.CDS.656 or Psychrobacter_sp._A19_bc63__testmultiplegenomes.RAST.CDS.657

160. isoheptadecanoyl-phosphatidylserine decarboxylase, EC 4.1.1.65
   2 H+ + Diisoheptadecanoylphosphatidylserine => CO2 + Diisoheptadecanoylphosphatidylethanolamine  (cytosol_0)
   Genes: Psychrobacter_sp._A19_bc63__testmultiplegenomes.RAST.CDS.3015

161. Phosphatidylserine syntase (n-C14:1), EC 2.7.8.8
   L-Serine + CDP-1,2-ditetradec-7-enoylglycerol => CMP + 2 H+ + phosphatidylserine ditetradec-7-enoyl  (cytosol_0)
   Genes: Psychrobacter_sp._A19_bc63__testmultiplegenomes.RAST.CDS.656 or Psychrobacter_sp._A19_bc63__testmultiplegenomes.RAST.CDS.657

162. Phosphatidylserine decarboxylase (n-C14:1), EC 4.1.1.65
   2 H+ + phosphatidylserine ditetradec-7-enoyl => CO2 + phosphatidylethanolamine ditetradec-7-enoyl  (cytosol_0)
   Genes: Psychrobacter_sp._A19_bc63__testmultiplegenomes.RAST.CDS.3015

163. Phospholipase A2 (phosphatidylethanolamine, n-C14:1) (periplasm), EC 3.1.1.4
   H2O + phosphatidylethanolamine ditetradec-7-enoyl => H+ + tetradecenoate + 1-Acyl-sn-glycero-3-phosphoethanolamine tetradec-7-enoyl  (cytosol_0)
   Genes: Psychrobacter_sp._A19_bc63__testmultiplegenomes.RAST.CDS.231

164. Phospholipase A1 (phosphatidylethanolamine, n-C14:1) (periplasm), EC 3.1.1.32
   H2O + phosphatidylethanolamine ditetradec-7-enoyl => H+ + tetradecenoate + 2-Acyl-sn-glycero-3-phosphoethanolamine tetradec-7-enoyl  (cytosol_0)
   Genes: Psychrobacter_sp._A19_bc63__testmultiplegenomes.RAST.CDS.231

165. Lysophospholipase L2 (2-acylglycerophosphoethanolamine, n-C14:1), EC 3.1.1.5
   H2O + 2-Acyl-sn-glycero-3-phosphoethanolamine tetradec-7-enoyl => H+ + Glycerophosphoethanolamine + tetradecenoate  (cytosol_0)
   Genes: Psychrobacter_sp._A19_bc63__testmultiplegenomes.RAST.CDS.2415 or Psychrobacter_sp._A19_bc63__testmultiplegenomes.RAST.CDS.857

166. Phosphatidylserine syntase (n-C16:0), EC 2.7.8.8
   L-Serine + CDP-1,2-dihexadecanoylglycerol => CMP + 2 H+ + phosphatidylserine dihexadecanoyl  (cytosol_0)
   Genes: Psychrobacter_sp._A19_bc63__testmultiplegenomes.RAST.CDS.656 or Psychrobacter_sp._A19_bc63__testmultiplegenomes.RAST.CDS.657

167. Phosphatidylserine decarboxylase (n-C16:0), EC 4.1.1.65
   2 H+ + phosphatidylserine dihexadecanoyl => CO2 + phosphatidylethanolamine dihexadecanoyl  (cytosol_0)
   Genes: Psychrobacter_sp._A19_bc63__testmultiplegenomes.RAST.CDS.3015

168. anteisoheptadecanoyl-glycerol-3-phosphate O-acyltransferase, EC 2.3.1.15
   Glycerol-3-phosphate + fa12coa => CoA + 1-anteisoheptadecanoyl-sn-glycerol 3-phosphate  (cytosol_0)
   Genes: Psychrobacter_sp._A19_bc63__testmultiplegenomes.RAST.CDS.51 or Psychrobacter_sp._A19_bc63__testmultiplegenomes.RAST.CDS.50

169. glycerol 3 phosphate acyl coa acyltransferase 16 0, EC 2.3.1.15
   H+ + Glycerol-3-phosphate + Palmitoyl-CoA => CoA + 1-hexadecanoyl-sn-glycerol 3-phosphate  (cytosol_0)
   Genes: Psychrobacter_sp._A19_bc63__testmultiplegenomes.RAST.CDS.50 or Psychrobacter_sp._A19_bc63__testmultiplegenomes.RAST.CDS.51

170. anteisoheptadecanoyl-CDPdiacylglycerol:sn-glycerol-3-phosphate 3-phosphatidyltransferase, EC 2.7.8.5
   Glycerol-3-phosphate + CDP-1,2-dianteisoheptadecanoylglycerol <=> CMP + Dianteisoheptadecanoylphosphatidylglycerophosphate  (cytosol_0)
   Genes: Psychrobacter_sp._A19_bc63__testmultiplegenomes.RAST.CDS.149

171. anteisoheptadecanoyl-Phosphatidylglycerophosphate phosphohydrolase, EC 3.1.3.27
   H2O + Dianteisoheptadecanoylphosphatidylglycerophosphate => Phosphate + H+ + Dianteisoheptadecanoylphosphatidylglycerol  (cytosol_0)
   Genes: Psychrobacter_sp._A19_bc63__testmultiplegenomes.RAST.CDS.3319

172. Phosphatidylglycerol synthase (n-C14:0), EC 2.7.8.5
   Glycerol-3-phosphate + CDP-1,2-ditetradecanoylglycerol <=> CMP + Phosphatidylglycerophosphate ditetradecanoyl  (cytosol_0)
   Genes: Psychrobacter_sp._A19_bc63__testmultiplegenomes.RAST.CDS.149

173. phosphatidylglycerol phosphate phosphatase (n-C14:0), EC 3.1.3.27
   H2O + Phosphatidylglycerophosphate ditetradecanoyl => Phosphate + H+ + Phosphatidylglycerol ditetradecanoyl  (cytosol_0)
   Genes: Psychrobacter_sp._A19_bc63__testmultiplegenomes.RAST.CDS.3319

174. isoheptadecanoyl-CDPdiacylglycerol:sn-glycerol-3-phosphate 3-phosphatidyltransferase, EC 2.7.8.5
   Glycerol-3-phosphate + CDP-1,2-diisoheptadecanoylglycerol <=> CMP + Diisoheptadecanoylphosphatidylglycerophosphate  (cytosol_0)
   Genes: Psychrobacter_sp._A19_bc63__testmultiplegenomes.RAST.CDS.149

175. isoheptadecanoyl-Phosphatidylglycerophosphate phosphohydrolase, EC 3.1.3.27
   H2O + Diisoheptadecanoylphosphatidylglycerophosphate => Phosphate + H+ + Diisoheptadecanoylphosphatidylglycerol  (cytosol_0)
   Genes: Psychrobacter_sp._A19_bc63__testmultiplegenomes.RAST.CDS.3319

176. glycerol-3-phosphate acyltransferase (C16:0), EC 2.3.1.15
   2 H+ + Glycerol-3-phosphate + Palmitoyl-ACP => ACP + 1-hexadecanoyl-sn-glycerol 3-phosphate  (cytosol_0)
   Genes: (Psychrobacter_sp._A19_bc63__testmultiplegenomes.RAST.CDS.50 or Psychrobacter_sp._A19_bc63__testmultiplegenomes.RAST.CDS.51) or Psychrobacter_sp._A19_bc63__testmultiplegenomes.RAST.CDS.607

177. isotetradecanoyl-CDPdiacylglycerol:sn-glycerol-3-phosphate 3-phosphatidyltransferase, EC 2.7.8.5
   Glycerol-3-phosphate + CDP-1,2-diisotetradecanoylglycerol <=> CMP + Diisotetradecanoylphosphatidylglycerophosphate  (cytosol_0)
   Genes: Psychrobacter_sp._A19_bc63__testmultiplegenomes.RAST.CDS.149

178. isotetradecanoyl-Phosphatidylglycerophosphate phosphohydrolase, EC 3.1.3.27
   H2O + Diisotetradecanoylphosphatidylglycerophosphate => Phosphate + H+ + Diisotetradecanoylphosphatidylglycerol  (cytosol_0)
   Genes: Psychrobacter_sp._A19_bc63__testmultiplegenomes.RAST.CDS.3319

179. Phosphatidylglycerol synthase (n-C12:0), EC 2.7.8.5
   Glycerol-3-phosphate + CDP-1,2-didodecanoylglycerol <=> CMP + Phosphatidylglycerophosphate didodecanoyl  (cytosol_0)
   Genes: Psychrobacter_sp._A19_bc63__testmultiplegenomes.RAST.CDS.149

180. phosphatidylglycerol phosphate phosphatase (n-C14:0), EC 3.1.3.27
   H2O + Phosphatidylglycerophosphate didodecanoyl => Phosphate + H+ + Phosphatidylglycerol didodecanoyl  (cytosol_0)
   Genes: Psychrobacter_sp._A19_bc63__testmultiplegenomes.RAST.CDS.3319

181. Phosphatidylglycerol synthase (n-C16:1), EC 2.7.8.5
   Glycerol-3-phosphate + CDP-1,2-dihexadec-9-enoylglycerol <=> CMP + Phosphatidylglycerophosphate dihexadec-9-enoyl  (cytosol_0)
   Genes: Psychrobacter_sp._A19_bc63__testmultiplegenomes.RAST.CDS.149

182. phosphatidylglycerol phosphate phosphatase (n-C16:1), EC 3.1.3.27
   H2O + Phosphatidylglycerophosphate dihexadec-9-enoyl => Phosphate + H+ + Phosphatidylglycerol dihexadec-9-enoyl  (cytosol_0)
   Genes: Psychrobacter_sp._A19_bc63__testmultiplegenomes.RAST.CDS.3319

183. CDP-diacylglycerol synthetase (n-C14:0), EC 2.7.7.41
   CTP + 1,2-ditetradecanoyl-sn-glycerol 3-phosphate => PPi + H+ + CDP-1,2-ditetradecanoylglycerol  (cytosol_0)
   Genes: Psychrobacter_sp._A19_bc63__testmultiplegenomes.RAST.CDS.2344 or Psychrobacter_sp._A19_bc63__testmultiplegenomes.RAST.CDS.730

184. stearoyl-cardiolipin synthase
   2 Phosphatidylglycerol dioctadecanoyl => Stearoylcardiolipin (B. subtilis) + Glycerol  (cytosol_0)
   Genes: unknown gene

185. DNA replication
   => DNA replication  (cytosol_0)
   Genes: (Psychrobacter_sp._A19_bc63__testmultiplegenomes.RAST.CDS.2078 or Psychrobacter_sp._A19_bc63__testmultiplegenomes.RAST.CDS.2077) or (Psychrobacter_sp._A19_bc63__testmultiplegenomes.RAST.CDS.357 and (Psychrobacter_sp._A19_bc63__testmultiplegenomes.RAST.CDS.3524 or Psychrobacter_sp._A19_bc63__testmultiplegenomes.RAST.CDS.3523) and (Psychrobacter_sp._A19_bc63__testmultiplegenomes.RAST.CDS.1861 or Psychrobacter_sp._A19_bc63__testmultiplegenomes.RAST.CDS.1860 or Psychrobacter_sp._A19_bc63__testmultiplegenomes.RAST.CDS.1862) and (Psychrobacter_sp._A19_bc63__testmultiplegenomes.RAST.CDS.2413 or Psychrobacter_sp._A19_bc63__testmultiplegenomes.RAST.CDS.2412) and Psychrobacter_sp._A19_bc63__testmultiplegenomes.RAST.CDS.981 and Psychrobacter_sp._A19_bc63__testmultiplegenomes.RAST.CDS.982 and (Psychrobacter_sp._A19_bc63__testmultiplegenomes.RAST.CDS.2724 or Psychrobacter_sp._A19_bc63__testmultiplegenomes.RAST.CDS.2725) and Psychrobacter_sp._A19_bc63__testmultiplegenomes.RAST.CDS.1183 and Psychrobacter_sp._A19_bc63__testmultiplegenomes.RAST.CDS.676 and (Psychrobacter_sp._A19_bc63__testmultiplegenomes.RAST.CDS.2573 or Psychrobacter_sp._A19_bc63__testmultiplegenomes.RAST.CDS.2572) and Psychrobacter_sp._A19_bc63__testmultiplegenomes.RAST.CDS.1625 and (Psychrobacter_sp._A19_bc63__testmultiplegenomes.RAST.CDS.2660 or Psychrobacter_sp._A19_bc63__testmultiplegenomes.RAST.CDS.2661 or Psychrobacter_sp._A19_bc63__testmultiplegenomes.RAST.CDS.1237) and Psychrobacter_sp._A19_bc63__testmultiplegenomes.RAST.CDS.3527 and Psychrobacter_sp._A19_bc63__testmultiplegenomes.RAST.CDS.3525) or Psychrobacter_sp._A19_bc63__testmultiplegenomes.RAST.CDS.3596 or Psychrobacter_sp._A19_bc63__testmultiplegenomes.RAST.CDS.1999

186. aminopeptidase, EC 3.4.13.18
   H2O + gly-asp-L <=> Glycine + L-Aspartate  (cytosol_0)
   Genes: Psychrobacter_sp._A19_bc63__testmultiplegenomes.RAST.CDS.492 or Psychrobacter_sp._A19_bc63__testmultiplegenomes.RAST.CDS.1465 or Psychrobacter_sp._A19_bc63__testmultiplegenomes.RAST.CDS.3597

187. Gly-Phe aminopeptidase, EC 3.4.11.2
   H2O + Gly-Phe <=> Glycine + L-Phenylalanine  (cytosol_0)
   Genes: Psychrobacter_sp._A19_bc63__testmultiplegenomes.RAST.CDS.492 or Psychrobacter_sp._A19_bc63__testmultiplegenomes.RAST.CDS.1465 or Psychrobacter_sp._A19_bc63__testmultiplegenomes.RAST.CDS.3597

188. aminopeptidase, EC 3.4.13.18
   H2O + L-alanylglycine <=> Glycine + L-Alanine  (cytosol_0)
   Genes: Psychrobacter_sp._A19_bc63__testmultiplegenomes.RAST.CDS.492 or Psychrobacter_sp._A19_bc63__testmultiplegenomes.RAST.CDS.1465 or Psychrobacter_sp._A19_bc63__testmultiplegenomes.RAST.CDS.3597

189. Gly-Try aminopeptidase, EC 3.4.11.2
   H2O + Gly-Tyr <=> Glycine + L-Tyrosine  (cytosol_0)
   Genes: Psychrobacter_sp._A19_bc63__testmultiplegenomes.RAST.CDS.492 or Psychrobacter_sp._A19_bc63__testmultiplegenomes.RAST.CDS.1465 or Psychrobacter_sp._A19_bc63__testmultiplegenomes.RAST.CDS.3597

190. aminopeptidase, EC 3.4.13.18
   H2O + Gly-Gln <=> Glycine + L-Glutamine  (cytosol_0)
   Genes: Psychrobacter_sp._A19_bc63__testmultiplegenomes.RAST.CDS.492 or Psychrobacter_sp._A19_bc63__testmultiplegenomes.RAST.CDS.1465 or Psychrobacter_sp._A19_bc63__testmultiplegenomes.RAST.CDS.3597

191. Gly-Cys aminopeptidase, EC 3.4.11.2
   H2O + Gly-Cys <=> Glycine + L-Cysteine  (cytosol_0)
   Genes: Psychrobacter_sp._A19_bc63__testmultiplegenomes.RAST.CDS.492 or Psychrobacter_sp._A19_bc63__testmultiplegenomes.RAST.CDS.1465 or Psychrobacter_sp._A19_bc63__testmultiplegenomes.RAST.CDS.3597

192. methionyl aminopeptidase
   H2O + gly-glu-L <=> L-Glutamate + Glycine  (cytosol_0)
   Genes: Psychrobacter_sp._A19_bc63__testmultiplegenomes.RAST.CDS.492 or Psychrobacter_sp._A19_bc63__testmultiplegenomes.RAST.CDS.1465 or Psychrobacter_sp._A19_bc63__testmultiplegenomes.RAST.CDS.3597

193. 10-Formyltetrahydrofolate:L-glutamate ligase (ADP-forming), EC 6.3.2.12, 6.3.2.17
   ATP + L-Glutamate + 10-Formyltetrahydrofolate => ADP + Phosphate + H+ + 10-Formyl-THF-L-glutamate  (cytosol_0)
   Genes: Psychrobacter_sp._A19_bc63__testmultiplegenomes.RAST.CDS.550 and Psychrobacter_sp._A19_bc63__testmultiplegenomes.RAST.CDS.550

194. methionyl aminopeptidase
   H2O + ala-L-glu-L <=> L-Glutamate + L-Alanine  (cytosol_0)
   Genes: Psychrobacter_sp._A19_bc63__testmultiplegenomes.RAST.CDS.492 or Psychrobacter_sp._A19_bc63__testmultiplegenomes.RAST.CDS.1465 or Psychrobacter_sp._A19_bc63__testmultiplegenomes.RAST.CDS.3597

195. gamma glutamyltranspeptidase family protein, EC 2.3.2.2
   L-Glutamate + H+ + L-3-Cyanoalanine => H2O + CO2 + gamma-Glutamyl-3-aminopropiononitrile  (cytosol_0)
   Genes: Psychrobacter_sp._A19_bc63__testmultiplegenomes.RAST.CDS.1859 or Psychrobacter_sp._A19_bc63__testmultiplegenomes.RAST.CDS.1858

196. methionyl aminopeptidase
   H2O + ala-L-Thr-L <=> L-Alanine + L-Threonine  (cytosol_0)
   Genes: Psychrobacter_sp._A19_bc63__testmultiplegenomes.RAST.CDS.492 or Psychrobacter_sp._A19_bc63__testmultiplegenomes.RAST.CDS.1465 or Psychrobacter_sp._A19_bc63__testmultiplegenomes.RAST.CDS.3597

197. aminopeptidase, EC 3.4.13.18
   H2O + Ala-Gln <=> L-Alanine + L-Glutamine  (cytosol_0)
   Genes: Psychrobacter_sp._A19_bc63__testmultiplegenomes.RAST.CDS.492 or Psychrobacter_sp._A19_bc63__testmultiplegenomes.RAST.CDS.1465 or Psychrobacter_sp._A19_bc63__testmultiplegenomes.RAST.CDS.3597

198. aminopeptidase, EC 3.4.13.18
   H2O + ala-L-asp-L <=> L-Alanine + L-Aspartate  (cytosol_0)
   Genes: Psychrobacter_sp._A19_bc63__testmultiplegenomes.RAST.CDS.492 or Psychrobacter_sp._A19_bc63__testmultiplegenomes.RAST.CDS.1465 or Psychrobacter_sp._A19_bc63__testmultiplegenomes.RAST.CDS.3597

199. aminopeptidase, EC 3.4.13.18
   H2O + Ala-His <=> L-Alanine + L-Histidine  (cytosol_0)
   Genes: Psychrobacter_sp._A19_bc63__testmultiplegenomes.RAST.CDS.492 or Psychrobacter_sp._A19_bc63__testmultiplegenomes.RAST.CDS.1465 or Psychrobacter_sp._A19_bc63__testmultiplegenomes.RAST.CDS.3597

200. methionyl aminopeptidase
   H2O + H+ + met-L-ala-L <=> L-Alanine + L-Methionine  (cytosol_0)
   Genes: Psychrobacter_sp._A19_bc63__testmultiplegenomes.RAST.CDS.492 or Psychrobacter_sp._A19_bc63__testmultiplegenomes.RAST.CDS.1465 or Psychrobacter_sp._A19_bc63__testmultiplegenomes.RAST.CDS.3597

201. aminopeptidase, EC 3.4.13.18
   H2O + Gly-Met <=> Glycine + L-Methionine  (cytosol_0)
   Genes: Psychrobacter_sp._A19_bc63__testmultiplegenomes.RAST.CDS.492 or Psychrobacter_sp._A19_bc63__testmultiplegenomes.RAST.CDS.1465 or Psychrobacter_sp._A19_bc63__testmultiplegenomes.RAST.CDS.3597

202. Gly-Leu aminopeptidase, EC 3.4.11.2
   H2O + Gly-Leu <=> Glycine + L-Leucine  (cytosol_0)
   Genes: Psychrobacter_sp._A19_bc63__testmultiplegenomes.RAST.CDS.492 or Psychrobacter_sp._A19_bc63__testmultiplegenomes.RAST.CDS.1465 or Psychrobacter_sp._A19_bc63__testmultiplegenomes.RAST.CDS.3597

203. methionyl aminopeptidase
   H2O + gly-asn-L <=> Glycine + L-Asparagine  (cytosol_0)
   Genes: Psychrobacter_sp._A19_bc63__testmultiplegenomes.RAST.CDS.492 or Psychrobacter_sp._A19_bc63__testmultiplegenomes.RAST.CDS.1465 or Psychrobacter_sp._A19_bc63__testmultiplegenomes.RAST.CDS.3597

204. L phenylalanine tetrahydrobiopterin oxygen oxidoreductase4 hydroxylating, EC 1.14.16.1
   O2 + L-Phenylalanine + Tetrahydrobiopterin => L-Tyrosine + 4a-Hydroxytetrahydrobiopterin  (cytosol_0)
   Genes: Psychrobacter_sp._A19_bc63__testmultiplegenomes.RAST.CDS.1835

205. 4a-hydroxytetrahydrobiopterin hydro-lyase, EC 4.2.1.96
   4a-Hydroxytetrahydrobiopterin <=> H2O + Dihydrobiopterin  (cytosol_0)
   Genes: Psychrobacter_sp._A19_bc63__testmultiplegenomes.RAST.CDS.44 or Psychrobacter_sp._A19_bc63__testmultiplegenomes.RAST.CDS.1834

206. L-allo-threonine dehydrogenase
   NADP + L-Allothreonine <=> NADPH + H+ + L-2-Amino-acetoacetate  (cytosol_0)
   Genes: Psychrobacter_sp._A19_bc63__testmultiplegenomes.RAST.CDS.3071

207. P1 P5 bis5 adenosylpentaphosphate nucleotidohydrolase ATP forming, EC 3.6.1.61
   H2O + Bis(5'-adenosyl) pentaphosphate <=> ATP + ADP  (cytosol_0)
   Genes: Psychrobacter_sp._A19_bc63__testmultiplegenomes.RAST.CDS.1541

208. Methyltransferase, EC 2.1.1.-
   S-Adenosyl-L-methionine + Tetrahydropteroyltri-L-glutamate => S-Adenosyl-homocysteine + H+ + 5-Methyltetrahydropteroyltri-L-glutamate  (cytosol_0)
   Genes: Psychrobacter_sp._A19_bc63__testmultiplegenomes.RAST.CDS.3382 or Psychrobacter_sp._A19_bc63__testmultiplegenomes.RAST.CDS.3381

209. diacylglycerol kinase (n-C14:1), EC 2.7.1.107
   ATP + 1,2-Diacyl-sn-glycerol ditetradec-7-enoyl => ADP + 1,2-ditetradec-7-enoyl-sn-glycerol 3-phosphate  (cytosol_0)
   Genes: Psychrobacter_sp._A19_bc63__testmultiplegenomes.RAST.CDS.800

210. CDP-diacylglycerol synthetase (n-C14:1), EC 2.7.7.41
   CTP + 1,2-ditetradec-7-enoyl-sn-glycerol 3-phosphate => PPi + H+ + CDP-1,2-ditetradec-7-enoylglycerol  (cytosol_0)
   Genes: Psychrobacter_sp._A19_bc63__testmultiplegenomes.RAST.CDS.730 or Psychrobacter_sp._A19_bc63__testmultiplegenomes.RAST.CDS.2344

211. Phospholipase A2 (phosphatidate, n-C14:1) (periplasm), EC 3.1.1.4
   H2O + 1,2-ditetradec-7-enoyl-sn-glycerol 3-phosphate => H+ + tetradecenoate + 1-tetradec-7-enoyl-sn-glycerol 3-phosphate  (cytosol_0)
   Genes: Psychrobacter_sp._A19_bc63__testmultiplegenomes.RAST.CDS.231

212. Phospholipase A1 (phosphatidate, n-C14:1) (periplasm), EC 3.1.1.32
   H2O + 1,2-ditetradec-7-enoyl-sn-glycerol 3-phosphate => H+ + tetradecenoate + 2-tetradec-7-enoyl-sn-glycerol 3-phosphate  (cytosol_0)
   Genes: Psychrobacter_sp._A19_bc63__testmultiplegenomes.RAST.CDS.231

213. Lysophospholipase L2 (2-acylglycerophosphotidate, n-C14:1), EC 3.1.1.5
   H2O + 2-tetradec-7-enoyl-sn-glycerol 3-phosphate => 2 H+ + Glycerol-3-phosphate + tetradecenoate  (cytosol_0)
   Genes: Psychrobacter_sp._A19_bc63__testmultiplegenomes.RAST.CDS.2415 or Psychrobacter_sp._A19_bc63__testmultiplegenomes.RAST.CDS.857

214. anteisoheptadecanoyl-Diacylglycerol kinase, EC 2.7.1.107
   ATP + 1,2-Dianteisoheptadecanoyl-sn-glycerol <=> ADP + 1,2-dianteisoheptadecanoyl-sn-glycerol 3-phosphate  (cytosol_0)
   Genes: Psychrobacter_sp._A19_bc63__testmultiplegenomes.RAST.CDS.800

215. anteisoheptadecanoyl-phosphatidate cytidylyltransferase, EC 2.7.7.41
   CTP + 1,2-dianteisoheptadecanoyl-sn-glycerol 3-phosphate => PPi + H+ + CDP-1,2-dianteisoheptadecanoylglycerol  (cytosol_0)
   Genes: Psychrobacter_sp._A19_bc63__testmultiplegenomes.RAST.CDS.730 or Psychrobacter_sp._A19_bc63__testmultiplegenomes.RAST.CDS.2344

216. 6-methyl-trans-oct-2-enoyl-ACP:NAD+ oxidoreductase (A-specific), EC 1.3.1.0
   NADH + H+ + 6-methyl-trans-oct-2-enoyl-ACP => NAD + 6-methyl-octanoyl-ACP  (cytosol_0)
   Genes: Psychrobacter_sp._A19_bc63__testmultiplegenomes.RAST.CDS.1584

217. Branched chain acyl CoA dehydrogenase, EC 1.3.99.12
   FADH2 + Tiglyl-CoA => FAD + H+ + 2-Methylbutyryl-CoA  (cytosol_0)
   Genes: Psychrobacter_sp._A19_bc63__testmultiplegenomes.RAST.CDS.1455

218. 12-methyl-trans-tetra-dec-2-enoyl-ACP:NAD+ oxidoreductase (A-specific), EC 1.3.1.0
   NADH + H+ + 12-methyl-trans-tetra-dec-2-enoyl-ACP => NAD + 12-methyl-tetra-decanoyl-ACP  (cytosol_0)
   Genes: Psychrobacter_sp._A19_bc63__testmultiplegenomes.RAST.CDS.1584

219. 13-methyl-3-oxo-tetra-decanoyl-ACP:NADP+ oxidoreductase, EC 1.1.1.0
   NADPH + H+ + 13-methyl-3-oxo-tetra-decanoyl-ACP <=> NADP + 13-methyl-3-hydroxy-tetra-decanoyl-ACP  (cytosol_0)
   Genes: Psychrobacter_sp._A19_bc63__testmultiplegenomes.RAST.CDS.448

220. ATP L selenomethione S adenosyltransferase, EC 2.5.1.6
   H2O + ATP + Selenomethionine => Phosphate + PPi + H+ + Se-Adenosylselenomethionine  (cytosol_0)
   Genes: Psychrobacter_sp._A19_bc63__testmultiplegenomes.RAST.CDS.2086

221. 8-methyl-3-oxo-nonanoyl-ACP:NADP+ oxidoreductase, EC 1.1.1.0
   NADPH + H+ + 8-methyl-3-oxo-nonanoyl-ACP <=> NADP + 8-methyl-3-hydroxy-nonanoyl-ACP  (cytosol_0)
   Genes: Psychrobacter_sp._A19_bc63__testmultiplegenomes.RAST.CDS.448

222. NAD kinase (dTTP), EC 2.7.1.23
   NAD + TTP => NADP + H+ + dTDP  (cytosol_0)
   Genes: Psychrobacter_sp._A19_bc63__testmultiplegenomes.RAST.CDS.2248

223. methionyl aminopeptidase
   H2O + gly-pro-L => Glycine + L-Proline  (cytosol_0)
   Genes: Psychrobacter_sp._A19_bc63__testmultiplegenomes.RAST.CDS.492 or Psychrobacter_sp._A19_bc63__testmultiplegenomes.RAST.CDS.1465 or Psychrobacter_sp._A19_bc63__testmultiplegenomes.RAST.CDS.3597

224. proline oxidase, EC 1.5.1.2
   L-Proline + Ubiquinone-8 => H+ + 1-Pyrroline-5-carboxylate + Ubiquinol-8  (cytosol_0)
   Genes: Psychrobacter_sp._A19_bc63__testmultiplegenomes.RAST.CDS.1981 or Psychrobacter_sp._A19_bc63__testmultiplegenomes.RAST.CDS.1982 or Psychrobacter_sp._A19_bc63__testmultiplegenomes.RAST.CDS.1980

225. FACOAL150(anteiso), EC 6.2.1.3
   ATP + CoA + fa4 => PPi + AMP + fa4coa  (cytosol_0)
   Genes: Psychrobacter_sp._A19_bc63__testmultiplegenomes.RAST.CDS.2930 or Psychrobacter_sp._A19_bc63__testmultiplegenomes.RAST.CDS.815 or Psychrobacter_sp._A19_bc63__testmultiplegenomes.RAST.CDS.1898 or Psychrobacter_sp._A19_bc63__testmultiplegenomes.RAST.CDS.2929 or Psychrobacter_sp._A19_bc63__testmultiplegenomes.RAST.CDS.1899 or Psychrobacter_sp._A19_bc63__testmultiplegenomes.RAST.CDS.1900 or Psychrobacter_sp._A19_bc63__testmultiplegenomes.RAST.CDS.814 or Psychrobacter_sp._A19_bc63__testmultiplegenomes.RAST.CDS.103

226. isopentadecanoyl-Diacylglycerol kinase, EC 2.7.1.107
   ATP + 1,2-Diisopentadecanoyl-sn-glycerol <=> ADP + 1,2-diisopentadecanoyl-sn-glycerol 3-phosphate  (cytosol_0)
   Genes: Psychrobacter_sp._A19_bc63__testmultiplegenomes.RAST.CDS.800

227. isopentadecanoyl-phosphatidate cytidylyltransferase, EC 2.7.7.41
   CTP + 1,2-diisopentadecanoyl-sn-glycerol 3-phosphate => PPi + H+ + CDP-1,2-diisopentadecanoylglycerol  (cytosol_0)
   Genes: Psychrobacter_sp._A19_bc63__testmultiplegenomes.RAST.CDS.2344 or Psychrobacter_sp._A19_bc63__testmultiplegenomes.RAST.CDS.730

228. 8-methyl-trans-dec-2-enoyl-ACP:NAD+ oxidoreductase (A-specific), EC 1.3.1.0
   NADH + H+ + 8-methyl-trans-dec-2-enoyl-ACP => NAD + 8-methyl-decanoyl-ACP  (cytosol_0)
   Genes: Psychrobacter_sp._A19_bc63__testmultiplegenomes.RAST.CDS.1584

229. diacylglycerol kinase (n-C16:0), EC 2.7.1.107
   ATP + 1,2-Diacyl-sn-glycerol dihexadecanoyl => ADP + 1,2-dihexadecanoyl-sn-glycerol 3-phosphate  (cytosol_0)
   Genes: Psychrobacter_sp._A19_bc63__testmultiplegenomes.RAST.CDS.800

230. CDP-diacylglycerol synthetase (n-C16:0), EC 2.7.7.41
   CTP + 1,2-dihexadecanoyl-sn-glycerol 3-phosphate => PPi + H+ + CDP-1,2-dihexadecanoylglycerol  (cytosol_0)
   Genes: Psychrobacter_sp._A19_bc63__testmultiplegenomes.RAST.CDS.730 or Psychrobacter_sp._A19_bc63__testmultiplegenomes.RAST.CDS.2344

231. 14-methyl-trans-pentadec-2-enoyl-ACP:NAD+ oxidoreductase (A-specific), EC 1.3.1.0
   NADH + H+ + 14-methyl-trans-pentadec-2-enoyl-ACP => NAD + 14-methyl-pentadecanoyl-ACP  (cytosol_0)
   Genes: Psychrobacter_sp._A19_bc63__testmultiplegenomes.RAST.CDS.1584

232. 4-methyl-3-oxo-pentanoyl-ACP:NADP+ oxidoreductase, EC 1.1.1.0
   NADPH + H+ + 4-methyl-3-oxo-pentanoyl-ACP <=> NADP + 4-methyl-3-hydroxy-pentanoyl-ACP  (cytosol_0)
   Genes: Psychrobacter_sp._A19_bc63__testmultiplegenomes.RAST.CDS.448

233. 13-methyl-trans-tetra-dec-2-enoyl-ACP:NAD+ oxidoreductase (A-specific), EC 1.3.1.0
   NADH + H+ + 13-methyl-trans-tetra-dec-2-enoyl-ACP => NAD + 13-methyl-tetra-decanoyl-ACP  (cytosol_0)
   Genes: Psychrobacter_sp._A19_bc63__testmultiplegenomes.RAST.CDS.1584

234. 10-methyl-3-oxo-undecanoyl-ACP:NADP+ oxidoreductase, EC 1.1.1.0
   NADPH + H+ + 10-methyl-3-oxo-undecanoyl-ACP <=> NADP + 10-methyl-3-hydroxy-undecanoyl-ACP  (cytosol_0)
   Genes: Psychrobacter_sp._A19_bc63__testmultiplegenomes.RAST.CDS.448

235. 5-methyl-3-oxo-hexanoyl-ACP:NADP+ oxidoreductase, EC 1.1.1.0
   NADPH + H+ + 5-methyl-3-oxo-hexanoyl-ACP <=> NADP + 5-methyl-3-hydroxy-hexanoyl-ACP  (cytosol_0)
   Genes: Psychrobacter_sp._A19_bc63__testmultiplegenomes.RAST.CDS.448

236. 5-methyl-3-hydroxy-hexanoyl-ACP hydro-lyase, EC 4.2.1.0
   5-methyl-3-hydroxy-hexanoyl-ACP <=> H2O + 5-methyl-trans-hex-2-enoyl-ACP  (cytosol_0)
   Genes: Psychrobacter_sp._A19_bc63__testmultiplegenomes.RAST.CDS.2339

237. 5-methyl-trans-hex-2-enoyl-ACP:NAD+ oxidoreductase (A-specific), EC 1.3.1.0
   NADH + H+ + 5-methyl-trans-hex-2-enoyl-ACP => NAD + 5-methyl-hexanoyl-ACP  (cytosol_0)
   Genes: Psychrobacter_sp._A19_bc63__testmultiplegenomes.RAST.CDS.1584

238. Undecaprenyl-diphospho-N-acetylmuramoyl-(N-acetylglucosamine)-, EC 6.3.1.2
   ATP + NH3 + Undecaprenyl-diphospho-N-acetylmuramoyl-(N-acetylglucosamine)-L-alanyl-D-glutamyl-L-lysyl-D-alanyl-D-alanine => ADP + Phosphate + H+ + Undecaprenyl-diphospho-N-acetylmuramoyl-(N-acetylglucosamine)-L-alanyl-D-glutaminyl-L-lysyl-D-alanyl-D-alanine  (cytosol_0)
   Genes: Psychrobacter_sp._A19_bc63__testmultiplegenomes.RAST.CDS.1563 or Psychrobacter_sp._A19_bc63__testmultiplegenomes.RAST.CDS.1564

239. 10-methyl-trans-undec-2-enoyl-ACP:NAD+ oxidoreductase (A-specific), EC 1.3.1.0
   NADH + H+ + 10-methyl-trans-undec-2-enoyl-ACP => NAD + 10-methyl-undecanoyl-ACP  (cytosol_0)
   Genes: Psychrobacter_sp._A19_bc63__testmultiplegenomes.RAST.CDS.1584

240. 6-methyl-trans-hept-2-enoyl-ACP:NAD+ oxidoreductase (A-specific), EC 1.3.1.0
   NADH + H+ + 6-methyl-trans-hept-2-enoyl-ACP => NAD + 6-methyl-heptanoyl-ACP  (cytosol_0)
   Genes: Psychrobacter_sp._A19_bc63__testmultiplegenomes.RAST.CDS.1584

241. guanylate kinase (GMP:dATP)
   H+ + dATP + GMP <=> GDP + dADP  (cytosol_0)
   Genes: Psychrobacter_sp._A19_bc63__testmultiplegenomes.RAST.CDS.2719